Path2Models BMID000000141507: Glyoxylate and dicarboxylate metabolism
Organism: Sulfolobus islandicus (strain M.16.4 / Kamchatka #3)
27 reactions and 42 genes.
The model assigns no subsystems; reactions are grouped by the KEGG pathway of their KEGG reaction, so a group may be only a fragment of its pathway. Arrows are two-way because the pipeline did not curate directions.

1. isocitrate hydro-lyase (cis-aconitate-forming), EC 4.2.1.3
   H2O + cis-aconitate(3-) <=> isocitrate(3-)  (intracellular)
   Genes: acnA

2. isocitrate glyoxylate-lyase (succinate-forming), EC 4.1.3.1
   isocitrate(3-) <=> succinate(2-) + glyoxylate  (intracellular)
   Genes: aceA

3. acetyl-CoA:glyoxylate C-acetyltransferase (thioester-hydrolysing, carboxymethyl-forming), EC 2.3.3.9, 4.1.3.2
   H2O + acetyl-CoA(4-) + glyoxylate <=> H(+) + CoA + (S)-malate  (intracellular)
   Genes: M164_RS03365 or MetaCyc_GI01_699_MONOMER

4. (S)-malate:NAD+ oxidoreductase, EC 1.1.1.299, 1.1.1.37, 1.1.1.38
   H(+) + NADH(2-) + oxaloacetate <=> NAD(+) + (S)-malate  (intracellular)
   Genes: M164_RS13530 or MetaCyc_GI01_1625_MONOMER

5. Formate:NAD+ oxidoreductase, EC 1.2.1.2
   formate + NAD(+) <=> NADH(2-) + CO(2)  (intracellular)
   Genes: M164_RS05805 or fdhF or MetaCyc_GI01_2557_MONOMER

6. glycine synthase, EC 1.4.4.2, 1.8.1.4, 2.1.2.10
   glycine + (6S)-5,6,7,8-tetrahydrofolate + NAD(+) <=> NADH(2-) + CO(2) + NH4(+) + (6R)-5,10-methylenetetrahydrofolate  (intracellular)
   Genes: gcvH or gcvH or gcvT or MetaCyc_GI01_1316_MONOMER

7. Formate:ferricytochrome-b1 oxidoreductase, EC 1.2.2.1
   H(+) + CO(2) + ferrocytochrome b1 <=> formate + ferricytochrome b1  (intracellular)
   Genes: MetaCyc_GI01_2557_MONOMER

8. Formamide amidohydrolase, EC 3.5.1.49
   formamide + H2O <=> NH4(+) + formate  (intracellular)
   Genes: MetaCyc_GI01_2569_MONOMER

9. 10-Formyltetrahydrofolate amidohydrolase, EC 3.5.1.10
   H2O + 10-formyltetrahydrofolate(2-) <=> H(+) + formate + (6S)-5,6,7,8-tetrahydrofolate  (intracellular)

10. 5,10-Methylenetetrahydrofolate:glycine hydroxymethyltransferase, EC 2.1.2.1
   (6R)-5,10-methylenetetrahydrofolate + H2O + glycine <=> L-serine + (6S)-5,6,7,8-tetrahydrofolate  (intracellular)
   Genes: glyA or gcvT or MetaCyc_GI01_1624_MONOMER

11. L-Serine:glyoxylate aminotransferase, EC 2.6.1.45
   L-serine + glyoxylate <=> glycine + 3-hydroxypyruvate  (intracellular)
   Genes: glyA

12. D-Glycerate:NADP+ 2-oxidoreductase, EC 1.1.1.79, 1.1.1.81, 1.1.1.92
   H(+) + 3-hydroxypyruvate + NADPH <=> D-glycerate + NADP(+)  (intracellular)
   Genes: MetaCyc_GI01_1511_MONOMER

13. D-Glycerate:NAD+ 2-oxidoreductase, EC 1.1.1.26, 1.1.1.29, 1.1.1.79, 1.1.1.81
   H(+) + NADH(2-) + 3-hydroxypyruvate <=> D-glycerate + NAD(+)  (intracellular)

14. Glycolate:NAD+ oxidoreductase, EC 1.1.1.26, 1.1.1.29, 1.1.1.79
   H(+) + NADH(2-) + glyoxylate <=> glycolate + NAD(+)  (intracellular)
   Genes: M164_RS11080 or M164_RS11085

15. Glycolate:oxygen 2-oxidoreductase, EC 1.1.3.-, 1.1.3.15
   hydrogen peroxide + glyoxylate <=> glycolate + dioxygen  (intracellular)
   Genes: M164_RS11080 or M164_RS11085

16. glycolate:NADP+ oxidoreductase, EC 1.1.1.26, 1.1.1.79
   H(+) + NADPH + glyoxylate <=> glycolate + NADP(+)  (intracellular)
   Genes: M164_RS11080 or M164_RS11085

17. glycolate:acceptor 2-oxidoreductase, EC 1.1.99.14
   AH2 + glyoxylate <=> glycolate + an oxidized electron acceptor  (intracellular)
   Genes: M164_RS11080 or M164_RS11085

18. D-Ribulose 1,5-bisphosphate oxygenase, EC 4.1.1.-, 4.1.1.39
   2 H(+) + 3-phospho-D-glycerate + 2-phosphonatoglycolate(3-) <=> D-ribulose 1,5-bisphosphate(4-) + dioxygen  (intracellular)
   Genes: M164_RS02480

19. L-Glutamate:ammonia ligase (ADP-forming), EC 6.3.1.2
   H(+) + L-glutamine zwitterion + ADP + phosphate <=> NH4(+) + ATP + L-glutamate  (intracellular)
   Genes: M164_RS01235 or glnA or M164_RS13640 or MetaCyc_GI01_252_MONOMER or MetaCyc_GI01_1841_MONOMER or MetaCyc_GI01_2822_MONOMER

20. citrate hydro-lyase (cis-aconitate-forming), EC 4.2.1.3, 4.2.1.4
   H2O + cis-aconitate(3-) <=> citrate  (intracellular)
   Genes: acnA or MetaCyc_GI01_1141_MONOMER

21. acetyl-CoA:oxaloacetate C-acetyltransferase (thioester-hydrolysing), EC 2.3.3.1, 2.3.3.3, 4.1.3.7
   H2O + acetyl-CoA(4-) + oxaloacetate <=> H(+) + CoA + citrate  (intracellular)
   Genes: gltA or M164_RS02325 or MetaCyc_GI01_2796_MONOMER

22. Acetyl-CoA:acetyl-CoA C-acetyltransferase, EC 2.3.1.16, 2.3.1.9
   CoA + acetoacetyl-CoA(4-) <=> 2 acetyl-CoA(4-)  (intracellular)
   Genes: M164_RS00950 or M164_RS01510 or M164_RS03460 or M164_RS03465 or M164_RS04175 or M164_RS12190 or M164_RS13335

23. (R)-Methylmalonyl-CoA CoA-carbonylmutase, EC 5.4.99.2
   succinyl-CoA(5-) <=> (R)-methylmalonyl-CoA(5-)  (intracellular)
   Genes: M164_RS00375 or M164_RS01155

24. Methylmalonyl-CoA epimerase, EC 5.1.99.1
   (R)-methylmalonyl-CoA(5-) <=> (S)-methylmalonyl-CoA(5-)  (intracellular)
   Genes: mce

25. Propanoyl-CoA:carbon-dioxide ligase (ADP-forming), EC 6.4.1.3
   H(+) + (S)-methylmalonyl-CoA(5-) + ADP + phosphate <=> ATP + bicarbonate + propionyl-CoA(4-)  (intracellular)
   Genes: M164_RS01340 or M164_RS01345 or M164_RS01350

26. (2S)-ethylmalonyl-CoA epimerase, EC 5.1.99.1
   (2S)-ethylmalonyl-CoA <=> (S)-ethylmalonyl-CoA  (intracellular)
   Genes: mce

27. (3R)-3-Hydroxybutanoyl-CoA hydro-lyase, EC 1.1.1.36, 4.2.1.55
   H2O + crotonoyl-CoA(4-) <=> (R)-3-hydroxybutanoyl-CoA(4-)  (intracellular)

Genes: acnA, MetaCyc_GI01_1141_MONOMER, gltA, M164_RS02325, MetaCyc_GI01_2796_MONOMER, M164_RS13530, MetaCyc_GI01_1625_MONOMER, M164_RS00950, M164_RS01510, M164_RS03460, M164_RS03465, M164_RS04175, M164_RS12190, M164_RS13335, M164_RS01235, glnA, M164_RS13640, MetaCyc_GI01_252_MONOMER, MetaCyc_GI01_1841_MONOMER, MetaCyc_GI01_2822_MONOMER, glyA, gcvT, MetaCyc_GI01_1624_MONOMER, M164_RS00375, M164_RS01155, mce, M164_RS01340, M164_RS01345, M164_RS01350, M164_RS03365, MetaCyc_GI01_699_MONOMER, aceA, M164_RS11080, M164_RS11085, M164_RS05805, fdhF, MetaCyc_GI01_2557_MONOMER, gcvH, MetaCyc_GI01_1316_MONOMER, M164_RS02480, MetaCyc_GI01_2569_MONOMER, MetaCyc_GI01_1511_MONOMER